AGORA2 Enterococcus faecalis DS16: Arginine and proline metabolism
Organism: Enterococcus faecalis DS16
15 reactions and 19 genes.

reaction | equation | compartment | EC | gene rule | PMID
5DOAN: 5-deoxyadenosine nuclosidase | 5-Deoxyadenosine + H2O → 5-deoxyribose + Adenine | cytosol | - | - | -
ADMDC: Adenosylmethionine Decarboxylase | S-Adenosyl-L-methionine + H+ → S-Adenosylmethioninamine + CO2 | cytosol | 4.1.1.50 | - | -
AGMD: Agmantine deiminase | agmatinium(2+) + H2O → N-Carbamoylputrescine + Ammonium | cytosol | 3.5.3.12 | UOC_RS06315 | -
ARGDA: Arginine deiminase | L-arginine + H2O → L-citrulline + Ammonium | cytosol | 3.5.3.6 | UOC_RS04030 | -
CBMKr: Carbamate kinase | ATP + CO2 + Ammonium ⇌ ADP + Carbamoyl phosphate + 2 H+ | cytosol | 2.7.2.2 | UOC_RS05315 or UOC_RS06320 or UOC_RS13955 or UOC_RS04040 | -
EHGLAT: L-Erythro-4-Hydroxyglutamate:2-Oxoglutarate Aminotransferase | 2-Oxoglutarate + erythro-4-hydroxy-L-glutamate(1-) → 4-hydroxy-2-oxoglutarate(2-) + L-glutamate | cytosol | 2.6.1.1 | UOC_RS04085 or UOC_RS07120 or UOC_RS13200 | -
DDPGA: 2-dehydro-3-deoxy-phosphogluconate aldolase | 4-hydroxy-2-oxoglutarate(2-) ⇌ glyoxylate + Pyruvate | cytosol | 4.1.2.14 | (UOC_RS05490 or UOC_RS16570) and (UOC_RS05490 or UOC_RS16570) | -
GLU5K: glutamate 5-kinase | ATP + L-glutamate → ADP + L-Glutamate 5-phosphate | cytosol | 2.7.2.11 | 1158677.3.77.peg | -
G5SDr: Glutamate-5-semialdehyde dehydrogenase, reversible | L-Glutamate 5-phosphate + H+ + NADPH ⇌ L-Glutamate 5-semialdehyde + NADP+ + phosphate | cytosol | 1.2.1.41 | 1158677.3.76.peg | -
ORNTAC: ornithine transacetylase | N(2)-acetyl-L-ornithine + L-glutamate ⇌ N-acetyl-L-glutamate(2-) + Ornithine | cytosol | 2.3.1.35 | 1158677.3.2024_17.peg or 1158677.3.2574_17.peg | -
ORNCD: ornithine cyclodeaminase | Ornithine → Ammonium + L-proline | cytosol | 4.3.1.12 | 1158677.3.152.peg | -
P5CRyr: L-ProlineNADP+ 5-oxidoreductase | NADP+ + L-proline ⇌ 1-Pyrroline-5-carboxylate + 2 H+ + NADPH | cytosol | 1.5.1.2 | UOC_RS07455 or UOC_RS13450 | -
PRO1x: L-ProlineNAD+ 5-Oxidoreductase | NAD+ + L-proline → 1-Pyrroline-5-carboxylate + 2 H+ + NADH | cytosol | 1.5.1.2, 1.5.99.8 | UOC_RS07455 or UOC_RS13450 | -
ORNTA: ornithine transaminase | 2-Oxoglutarate + Ornithine → L-Glutamate 5-semialdehyde + L-glutamate | cytosol | 2.6.1.13 | - | -
MTAN: methylthioadenosine nucleosidase | 5-Methylthioadenosine + H2O → 5-Methylthio-D-ribose + Adenine | cytosol | 3.2.2.16 | UOC_RS14515 and UOC_RS14515 | -

Genes: UOC_RS06315, UOC_RS04030, UOC_RS05315, UOC_RS06320, UOC_RS13955, UOC_RS04040, UOC_RS05490, UOC_RS16570, UOC_RS04085, UOC_RS07120, UOC_RS13200, 1158677.3.76.peg, 1158677.3.77.peg, UOC_RS14515, 1158677.3.152.peg, 1158677.3.2024_17.peg, 1158677.3.2574_17.peg, UOC_RS07455, UOC_RS13450